EC 2.7.1.113 deoxyguanosine kinase in an organism or community that the file does not name
Subsystem of purine metabolism (elixir2026-project22/automatic_layout_following_our_rules), a genome-scale metabolic model of an organism or community that the file does not name. It holds 3 reactions.

- ATP + guanosine <=> GMP + ADP in the default. BS353783 (EC 2.7.1.113, 2.7.1.145, 2.7.1.21, 2.7.1.73, 2.7.1.76), no gene assigned.
- 2'-deoxyguanosine + ATP <=> ADP + dGMP in the default. BR47726 (EC 2.7.1.113, 2.7.1.145, 2.7.1.21, 2.7.1.73, 2.7.1.74, 2.7.1.76), no gene assigned.
- 2'-deoxyadenosine + ATP <=> dAMP + ADP in the default. BR47802 (EC 2.7.1.113, 2.7.1.145, 2.7.1.20, 2.7.1.21, 2.7.1.74, 2.7.1.76), no gene assigned.